Carbon fixation pathways in prokaryotes in Rhizobium etli (strain CIAT 652)
Subsystem of Path2Models BMID000000142010, a genome-scale metabolic model of Rhizobium etli (strain CIAT 652). It holds 34 reactions and 77 genes.
The model assigns no subsystems; reactions are grouped by the KEGG pathway of their KEGG reaction, so a group may be only a fragment of its pathway. Arrows are two-way because the pipeline did not curate directions.

reaction | equation | compartment | EC | gene rule | PMID
Succinate:CoA ligase (ADP-forming) | ADP + phosphate + succinyl-CoA(5-) ⇌ CoA + succinate(2-) + ATP | intracellular | 6.2.1.4, 6.2.1.5 | RHECIAT_CH0004171 or RHECIAT_CH0004173 | -
Succinate:(acceptor) oxidoreductase | H(+) + succinate(2-) + FAD ⇌ H(+) + FADH2 + fumarate(2-) | intracellular | 1.3.5.1, 1.3.99.1 | RHECIAT_CH0004178 or RHECIAT_CH0004179 or RHECIAT_CH0004180 or RHECIAT_CH0004181 | -
(S)-malate hydro-lyase (fumarate-forming) | H2O + fumarate(2-) ⇌ (S)-malate | intracellular | 4.2.1.2 | RHECIAT_CH0002474 or RHECIAT_CH0002477 or MetaCyc_GH4T_2473_MONOMER or MetaCyc_GH4T_2476_MONOMER | -
(S)-malate:NAD+ oxidoreductase | H(+) + NADH(2-) + oxaloacetate ⇌ NAD(+) + (S)-malate | intracellular | 1.1.1.299, 1.1.1.37, 1.1.1.38 | RHECIAT_CH0004174 or MetaCyc_GH4T_5058_MONOMER or MetaCyc_GH4T_4173_MONOMER | -
succinyl-CoA:malate CoA-transferase | succinyl-CoA(5-) + (S)-malate ⇌ (S)-malyl-CoA + succinate(2-) | intracellular | 2.8.3.- | RHECIAT_CH0004171 or RHECIAT_CH0004173 | -
(3S)-3-carboxy-3-hydroxypropanoyl-CoA glyoxylate-lyase (acetyl-CoA-forming) | acetyl-CoA(4-) + glyoxylate ⇌ (S)-malyl-CoA | intracellular | 4.1.3.24 | - | -
(S)-3-Hydroxybutanoyl-CoA:NAD+ oxidoreductase | H(+) + NADH(2-) + acetoacetyl-CoA(4-) ⇌ (S)-3-hydroxybutanoyl-CoA(4-) + NAD(+) | intracellular | 1.1.1.157, 1.1.1.211, 1.1.1.35 | RHECIAT_CH0000632 or RHECIAT_CH0004064 | -
(S)-3-Hydroxybutanoyl-CoA hydro-lyase | H2O + crotonoyl-CoA(4-) ⇌ (S)-3-hydroxybutanoyl-CoA(4-) | intracellular | 4.2.1.-, 4.2.1.116, 4.2.1.17, 4.2.1.55 | RHECIAT_CH0000394 or RHECIAT_CH0000632 or RHECIAT_CH0000644 or MetaCyc_GH4T_632_MONOMER or MetaCyc_GH4T_3191_MONOMER or MetaCyc_GH4T_3192_MONOMER | -
5-methyltetrahydrofolate:NAD+ oxidoreductase | H(+) + NADH(2-) + (6R)-5,10-methylenetetrahydrofolate ⇌ 5-methyltetrahydrofolate(2-) + NAD(+) | intracellular | 1.5.1.20 | RHECIAT_CH0003023 or MetaCyc_GH4T_3022_MONOMER | -
isocitrate hydro-lyase (cis-aconitate-forming) | H2O + cis-aconitate(3-) ⇌ isocitrate(3-) | intracellular | 4.2.1.3 | RHECIAT_CH0004227 | -
Isocitrate:NADP+ oxidoreductase (decarboxylating) | CO(2) + 2-oxoglutarate + NADPH ⇌ NADP(+) + isocitrate(3-) | intracellular | 1.1.1.42 | RHECIAT_CH0002414 | -
3-oxopropanoate:NADP+ oxidoreductase (CoA-malonylating) | H(+) + malonyl-CoA(5-) + NADPH ⇌ CoA + 3-oxopropanoate + NADP(+) | intracellular | 1.2.1.-, 1.2.1.18, 1.2.1.75 | RHECIAT_CH0000813 | -
5,10-methylenetetrahydrofolate:NADP+ oxidoreductase | (6R)-5,10-methylenetetrahydrofolate + NADP(+) ⇌ (6R)-5,10-methenyltetrahydrofolate + NADPH | intracellular | 1.5.1.5 | RHECIAT_CH0000772 or RHECIAT_CH0002061 or MetaCyc_GH4T_772_MONOMER | -
5,10-Methenyltetrahydrofolate 5-hydrolase (decyclizing) | H2O + (6R)-5,10-methenyltetrahydrofolate ⇌ H(+) + 10-formyltetrahydrofolate(2-) | intracellular | 3.5.4.9, 6.3.4.3 | RHECIAT_CH0000772 or RHECIAT_CH0002061 or MetaCyc_GH4T_772_MONOMER | -
Formate:tetrahydrofolate ligase (ADP-forming) | ATP + formate + (6S)-5,6,7,8-tetrahydrofolate ⇌ 10-formyltetrahydrofolate(2-) + ADP + phosphate | intracellular | 3.5.4.9, 6.3.4.3 | RHECIAT_CH0003236 or RHECIAT_CH0001555 or RHECIAT_CH0004399 or MetaCyc_GH4T_3235_MONOMER | -
formate:NADP+ oxidoreductase | formate + NADP(+) ⇌ CO(2) + NADPH | intracellular | 1.2.1.2, 1.2.1.43 | RHECIAT_CH0004136 or RHECIAT_CH0004138 or RHECIAT_CH0004139 or RHECIAT_CH0004140 or MetaCyc_GH4T_4137_MONOMER | -
phosphate:oxaloacetate carboxy-lyase (adding phosphate;phosphoenolpyruvate-forming) | H(+) + oxaloacetate + phosphate ⇌ CO(2) + H2O + phosphoenolpyruvate | intracellular | 4.1.1.31 | RHECIAT_CH0002309 or RHECIAT_CH0000039 | -
carbon-monoxide,water:ferredoxin oxidoreductase | CO(2) + reduced ferredoxin ⇌ oxidized ferredoxin + H2O + carbon monoxide(1+) | intracellular | 1.2.7.4 | RHECIAT_PB0000049 | -
pyruvate:ferredoxin 2-oxidoreductase (CoA-acetylating) | H(+) + CO(2) + reduced ferredoxin + acetyl-CoA(4-) ⇌ CoA + oxidized ferredoxin + pyruvate | intracellular | 1.2.7.-, 1.2.7.1 | RHECIAT_CH0002030 or RHECIAT_CH0002031 or RHECIAT_CH0002032 or RHECIAT_CH0002035 or RHECIAT_CH0004164 | -
2-oxoglutarate:ferredoxin oxidoreductase (decarboxylating) | 2 H(+) + CO(2) + 2 reduced ferredoxin + succinyl-CoA(5-) ⇌ CoA + 2 oxidized ferredoxin + 2-oxoglutarate | intracellular | 1.2.7.3 | RHECIAT_CH0002035 or RHECIAT_CH0004164 or RHECIAT_CH0004168 or RHECIAT_CH0004170 | -
Pyruvate:carbon-dioxide ligase (ADP-forming) | pyruvate + ATP + bicarbonate ⇌ H(+) + oxaloacetate + ADP + phosphate | intracellular | 6.4.1.1 | RHECIAT_CH0004290 or MetaCyc_GH4T_4289_MONOMER | -
acetyl-CoA:oxaloacetate C-acetyltransferase [(pro-S)-carboxymethyl-forming, ADP-phosphorylating] | CoA + citrate + ATP ⇌ acetyl-CoA(4-) + oxaloacetate + ADP + phosphate | intracellular | 2.3.3.8, 4.1.3.6 | RHECIAT_CH0002023 or RHECIAT_CH0002269 or RHECIAT_CH0002270 or RHECIAT_CH0004378 | -
Acetate:CoA ligase (AMP-forming) | diphosphate(3-) + AMP + acetyl-CoA(4-) ⇌ CoA + acetate + ATP | intracellular | 6.2.1.1 | RHECIAT_CH0004042 or RHECIAT_CH0004404 or MetaCyc_GH4T_803_MONOMER or MetaCyc_GH4T_4041_MONOMER or MetaCyc_GH4T_4403_MONOMER | -
ATP:acetate phosphotransferase | acetyl phosphate(2-) + ADP ⇌ acetate + ATP | intracellular | 2.7.2.1, 2.7.2.15 | RHECIAT_CH0003678 or MetaCyc_GH4T_3677_MONOMER | -
Acetyl-CoA:acetyl-CoA C-acetyltransferase | CoA + acetoacetyl-CoA(4-) ⇌ 2 acetyl-CoA(4-) | intracellular | 2.3.1.16, 2.3.1.9 | RHECIAT_CH0000631 or RHECIAT_CH0004306 or RHECIAT_PC0000019 | -
Acetyl-CoA:carbon-dioxide ligase (ADP-forming) | H(+) + malonyl-CoA(5-) + ADP + phosphate ⇌ acetyl-CoA(4-) + ATP + bicarbonate | intracellular | 6.4.1.2 | RHECIAT_CH0000024 or RHECIAT_CH0001955 or RHECIAT_CH0001956 or RHECIAT_CH0004099 or RHECIAT_CH0003763 | -
Propanoyl-CoA:carbon-dioxide ligase (ADP-forming) | H(+) + (S)-methylmalonyl-CoA(5-) + ADP + phosphate ⇌ ATP + bicarbonate + propionyl-CoA(4-) | intracellular | 6.4.1.3 | RHECIAT_CH0002336 or RHECIAT_CH0002341 | -
acetyl-CoA:phosphate acetyltransferase | CoA + acetyl phosphate(2-) ⇌ acetyl-CoA(4-) + phosphate | intracellular | 2.3.1.8 | MetaCyc_GH4T_430_MONOMER | -
ATP:pyruvate,phosphate phosphotransferase | pyruvate + ATP + phosphate ⇌ H(+) + diphosphate(3-) + AMP + phosphoenolpyruvate | intracellular | 2.7.9.1 | RHECIAT_CH0001101 or MetaCyc_GH4T_1100_MONOMER | -
ATP:pyruvate,water phosphotransferase | H2O + pyruvate + ATP ⇌ 2 H(+) + AMP + phosphoenolpyruvate + phosphate | intracellular | 2.7.9.2 | RHECIAT_CH0003793 | -
citrate hydro-lyase (cis-aconitate-forming) | H2O + cis-aconitate(3-) ⇌ citrate | intracellular | 4.2.1.3, 4.2.1.4 | RHECIAT_CH0004227 or MetaCyc_GH4T_4226_MONOMER | -
(R)-Methylmalonyl-CoA CoA-carbonylmutase | succinyl-CoA(5-) ⇌ (R)-methylmalonyl-CoA(5-) | intracellular | 5.4.99.2 | RHECIAT_PC0000163 | -
Methylmalonyl-CoA epimerase | (R)-methylmalonyl-CoA(5-) ⇌ (S)-methylmalonyl-CoA(5-) | intracellular | 5.1.99.1 | RHECIAT_CH0001693 | -
3-Hydroxypropionyl-CoA hydro-lyase | H2O + acryloyl-CoA(4-) ⇌ 3-hydroxypropanoyl-CoA(4-) | intracellular | 4.2.1.116, 4.2.1.17 | RHECIAT_CH0000394 or RHECIAT_CH0000632 or RHECIAT_CH0000644 | -